Path2Models BMID000000140777: Selenocompound metabolism
Organism: Mycobacterium bovis (strain ATCC BAA-935 / AF2122/97)
10 reactions and 10 genes.
The model assigns no subsystems; reactions are grouped by the KEGG pathway of their KEGG reaction, so a group may be only a fragment of its pathway. Arrows are two-way because the pipeline did not curate directions.

1. Hydrogen selenide:NADP+ oxidoreductase (MNXR15372_i), EC 1.8.1.2, 1.8.1.9
   2 H(+) + 3 H2O + 3 NADP(+) + hydrogen selenide <=> 5 H(+) + selenous acid + 3 NADPH  (intracellular)
   Genes: Mb3944

2. L-selenocysteine selenide-lyase (L-alanine-forming) (MNXR57189_i), EC 4.4.1.16
   H(+) + L-alanine zwitterion + an oxidized electron acceptor + hydrogen selenide <=> AH2 + L-selenocysteine zwitterion  (intracellular)
   Genes: Mb1499

3. O-phosphorylhomoserine:selenocysteine Se-(3-amino-3-carboxypropyl)transferase (MNXR15849_i), EC 2.5.1.-, 2.5.1.48
   H(+) + O-phosphonato-L-homoserine(2-) + L-selenocysteine zwitterion <=> H(+) + L-selenocystathionine + phosphate  (intracellular)
   Genes: Mb1108

4. O4-succinyl-L-homoserine:L-selenocysteine Se-(3-amino-3-carboxypropyl)transferase (MNXR11613_i), EC 2.5.1.48
   H(+) + L-selenocystathionine + succinate(2-) <=> L-selenocysteine zwitterion + O-succinyl-L-homoserinate(1-)  (intracellular)
   Genes: Mb1108

5. Selenocystathionine L-homocysteine-lyase (deaminating) (MNXR15847_i), EC 4.4.1.8
   2 H(+) + NH4(+) + pyruvate + selenohomocysteine <=> 2 H(+) + L-selenocystathionine + H2O  (intracellular)
   Genes: Mb0077 or Mb2316

6. ATP:selenate adenylyltransferase (MNXR55908_i), EC 2.7.7.4
   2 H(+) + selenic acid + ATP <=> 2 H(+) + diphosphate(3-) + adenosine 5'-phosphoselenate  (intracellular)
   Genes: Mb1316 or Mb1317

7. Selenomethionine:tRNAMet ligase (AMP-forming) (MNXR59708_i), EC 6.1.1.10
   diphosphate(3-) + AMP + Sem-tRNA(Met) <=> L-selenomethionine + ATP + tRNA(Met)  (intracellular)
   Genes: Mb1034c

8. 5-methyltetrahydropteroyltri-L-glutamate:L-selenohomocysteine Se-methyltransferase (MNXR61122_i), EC 2.1.1.13, 2.1.1.14
   5 H(+) + L-selenomethionine + tetrahydropteroyltri-L-glutamate(4-) <=> 5 H(+) + selenohomocysteine + 5-methyltetrahydropteroyltri-L-glutamate(4-)  (intracellular)
   Genes: Mb1164c or Mb2148c

9. Se-methyl-L-selenocysteine methaneselenol-lyase (deaminating; pyruvate-forming) (MNXR61123_i), EC 4.4.1.16
   H2O + Se-methyl-L-selenocysteine zwitterion <=> NH4(+) + pyruvate + methylselenol  (intracellular)
   Genes: Mb1499

10. methaneselenol:NADP+ oxidoreductase (MNXR61128_i), EC 1.8.1.9
   2 H2O + 2 NADP(+) + methylselenol <=> 2 H(+) + Methylselenic acid + 2 NADPH  (intracellular)
   Genes: Mb3944

Genes: Mb3944, Mb1034c, Mb1108, Mb1499, Mb1316, Mb1317, Mb0077, Mb2316, Mb1164c, Mb2148c